Glycolysis/gluconeogenesis in Helicobacter pylori Hp H 24b
Subsystem of AGORA2 Helicobacter pylori Hp H 24b, a genome-scale metabolic model of Helicobacter pylori Hp H 24b, version 2.01. It holds 20 reactions and 19 genes.
Reactions are grouped by the subsystem they have in other AGORA2 strains.

- Ethanol + NAD+ <=> Acetaldehyde + H+ + NADH in the cytoplasm. alcohol dehydrogenase (ethanol) (EC 1.1.1.1, 1.1.1.71), encoded by AYS76_RS07310 or AYS76_RS02730 or AYS76_RS07310 or AYS76_RS02730. Rhea 25293; KEGG R00754; MetaNetX MNXR95725.
- D-Glycerate 2-phosphate <=> H2O + Phosphoenolpyruvate in the cytoplasm. Enolase (EC 4.2.1.11), encoded by 992094.3.242_3.peg. Rhea 10167; KEGG R00658; MetaNetX MNXR97932.
- D-Fructose 1,6-bisphosphate <=> Dihydroxyacetone phosphate + Glyceraldehyde 3-phosphate in the cytoplasm. Fructose-Bisphosphate Aldolase (EC 4.1.2.13), encoded by 992094.3.262_5.peg. Rhea 14732; KEGG R01068; MetaNetX MNXR99459.
- Dihydroxyacetone phosphate <=> Glyceraldehyde 3-phosphate in the cytoplasm. Triose-Phosphate Isomerase (EC 5.3.1.1), encoded by 992094.3.279_45.peg. KEGG R01015; MetaNetX MNXR104918.
- Glyceraldehyde 3-phosphate + NAD+ + phosphate <=> 3-Phospho-D-glyceroyl phosphate + H+ + NADH in the cytoplasm. Glyceraldehyde-3-Phosphate Dehydrogenase (EC 1.2.1.12, 1.2.1.59), encoded by 992094.3.1104_11.peg or 992094.3.1470_11.peg. Rhea 10303; KEGG R01061; MetaNetX MNXR100040.
- 3-Phospho-D-glyceroyl phosphate <=> 2,3-bisphosphonato-D-glycerate(5-) + H+ in the cytoplasm. Diphosphoglyceromutase (EC 5.4.2.4), encoded by AYS76_RS06690. MetaNetX MNXR97765.
- 3-Phospho-D-glycerate + ATP <=> 3-Phospho-D-glyceroyl phosphate + ADP in the cytoplasm. Phosphoglycerate Kinase (EC 2.7.2.3), encoded by 992094.3.1469_30.peg. Rhea 14804; KEGG R01512; MetaNetX MNXR102538.
- D-Fructose 1,6-bisphosphate + H2O => D-Fructose 6-phosphate + phosphate in the cytoplasm. Fructose-Bisphosphatase (EC 3.1.3.11), encoded by 992094.3.1511_8.peg. MetaNetX MNXR99465.
- beta-D-glucose 6-phosphate <=> D-Fructose 6-phosphate in the cytoplasm. beta-D-Glucose 6-phosphate ketol-isomerase (EC 5.3.1.9), encoded by WP_000957660.1 or AYS76_RS06115. MetaNetX MNXR82946.
- D-Glucose 6-phosphate <=> D-Fructose 6-phosphate in the cytoplasm. Glucose-6-Phosphate Isomerase (EC 5.3.1.9), encoded by 992094.3.1280_27.peg. MetaNetX MNXR102535.
- ATP + D-glucose => ADP + D-Glucose 6-phosphate + H+ in the cytoplasm. Hexokinase (D-Glucose:ATP) (EC 2.7.1.1, 2.7.1.2), encoded by AYS76_RS02735 or WP_001126931.1. Rhea 17828; KEGG R00299; MetaNetX MNXR100612.
- D-Glucose 6-phosphate <=> beta-D-glucose 6-phosphate in the cytoplasm. alpha-D-Glucose 6-phosphate ketol-isomerase (EC 5.3.1.9), encoded by WP_000957660.1 or AYS76_RS06115. MetaNetX MNXR69084.
- D-Glucose 1-phosphate <=> D-Glucose 6-phosphate in the cytoplasm. Phosphoglucomutase (EC 5.4.2.2, 5.4.2.5, 5.4.2.8), encoded by AYS76_RS06690. KEGG R08639; MetaNetX MNXR102548.
- ATP + beta D-glucose => ADP + beta-D-glucose 6-phosphate + H+ in the cytoplasm. ATPD-glucose 6-phosphotransferase (EC 2.7.1.1), encoded by WP_001126931.1 or AYS76_RS02735. MetaNetX MNXR5673.
- ATP + D-Tagatose 6-phosphate => ADP + H+ + D-Tagatose 1,6-biphosphate in the cytoplasm. Phosphofructokinase (EC 2.7.1.11), encoded by WP_000150072.1. MetaNetX MNXR4173.
- D-Glycerate 2-phosphate <=> 3-Phospho-D-glycerate in the cytoplasm. Phosphoglycerate Mutase (EC 5.4.2.1, 5.4.2.11, 5.4.2.12), encoded by 992094.3.1162_34.peg. Rhea 15904; KEGG R01518; MetaNetX MNXR102547.
- ATP + H2O + Pyruvate => AMP + 2 H+ + Phosphoenolpyruvate + phosphate in the cytoplasm. phosphoenolpyruvate synthase (EC 2.7.9.2), encoded by WP_001269168.1 or AYS76_RS00985. MetaNetX MNXR4414.
- H+ + lipoamide + Pyruvate => S-Acetyldihydrolipoamide + CO2 in the cytoplasm. pyruvate dehydrogenase (lipoamide) (EC 1.2.4.1), no gene assigned.
- S-Acetyldihydrolipoamide + CoA <=> Acetyl-CoA + dihydrolipoamide in the cytoplasm. pyruvate dehydrogenase (dihydrolipoamide) reversible (EC 2.3.1.12), no gene assigned. MetaNetX MNXR55828.
- dihydrolipoamide + NAD+ => H+ + lipoamide + NADH in the cytoplasm. pyruvate dehydrogenase (dihydrolipoamide dehydrogenase) (EC 1.8.1.4), no gene assigned. MetaNetX MNXR55548.

Genes: AYS76_RS07310, AYS76_RS02730, AYS76_RS06690, 992094.3.242_3.peg, 992094.3.262_5.peg, 992094.3.1511_8.peg, WP_000957660.1, AYS76_RS06115, 992094.3.1104_11.peg, 992094.3.1470_11.peg, AYS76_RS02735, WP_001126931.1, WP_000150072.1, 992094.3.1280_27.peg, 992094.3.1469_30.peg, 992094.3.1162_34.peg, WP_001269168.1, AYS76_RS00985, 992094.3.279_45.peg